A KEGG organism pathway
Organism: Bacillus cereus AH187 (Prokaryotes > Bacteria > Bacilli > Bacillus)
The steps and any description are KEGG's general ones. This genome's genes are matched to them by orthology.
Only part of this genome's gene assignments is listed here.

[Reactions]
- Chloroacetic acid => Glycolate. Chloroacetic acid + H2O <=> Glycolate + Hydrochloric acid (R05287, EC 3.8.1.2). Catalysed by 2-haloacid dehalogenase: BCAH187_A3370, BCAH187_A5588.
- 4-Chlorocatechol => 5-Chloro-2-hydroxymuconic semialdehyde. 4-Chlorocatechol + Oxygen <=> 5-Chloro-2-hydroxymuconic semialdehyde (R05406, EC 1.13.11.2). Catalysed by catechol 2,3-dioxygenase: BCAH187_A3546, BCAH187_A4491.

Name of this pathway: Chlorocyclohexane and chlorobenzene degradation - Bacillus cereus AH187
KEGG pathway bcr00361
Class: Metabolism > Xenobiotics biodegradation and metabolism
